SRR22360839_bin.3 (ParkinsonLab/Chicken_microbiome): sucrose degradation III (sucrose invertase)
Organism: an organism or community that the file does not name
12 reactions and 3 genes.

1. sucrose glucohydrolase, EC 3.2.1.26, 3.2.1.48
   H2O + Sucrose -> D-Glucose + D-Fructose  (cytosol)
   Genes: k141_113520_1257_1

2. ATP:D-glucose 6-phosphotransferase, EC 2.7.1.1, 2.7.1.2
   ATP + D-Glucose -> H+ + ADP + D-glucose-6-phosphate  (cytosol)
   Genes: k141_126663_825_1

3. D-glucose-6-phosphate aldose-ketose-isomerase, EC 5.3.1.9
   D-glucose-6-phosphate <-> D-fructose-6-phosphate  (cytosol)
   Genes: k141_34917_1455_1

4. beta-D-Glucose 6-phosphate ketol-isomerase, EC 5.3.1.9
   beta-D-Glucose 6-phosphate <-> D-fructose-6-phosphate  (cytosol)
   Genes: k141_34917_1455_1

5. alpha-D-Glucose 6-phosphate ketol-isomerase, EC 5.3.1.9
   D-glucose-6-phosphate <-> beta-D-Glucose 6-phosphate  (cytosol)
   Genes: k141_34917_1455_1

6. ATP:D-fructose 6-phosphotransferase, EC 2.7.1.4
   ATP + D-Fructose -> H+ + ADP + D-fructose-6-phosphate  (cytosol)

7. ATP:D-fructose 6-phosphotransferase, EC 2.7.1.4
   ATP + D-Fructose -> H+ + ADP + 6-O-phosphonato-beta-D-fructofuranose  (cytosol)

8. alpha-D-Glucose 6-phosphate ketol-isomerase, EC 5.3.1.9
   6-O-phosphonato-alpha-D-glucopyranose <-> 6-O-phosphonato-beta-D-fructofuranose  (cytosol)
   Genes: k141_34917_1455_1

9. ATP:beta-D-glucose 6-phosphotransferase, EC 2.7.1.1, 2.7.1.2
   ATP + beta-D-Glucose -> H+ + ADP + beta-D-Glucose 6-phosphate  (cytosol)
   Genes: k141_126663_825_1

10. sucrose alpha-glucohydrolase, EC 3.2.1.26, 3.2.1.48
   H2O + Sucrose -> ALPHA-D-GLUCOSE + FRUCTOSE  (cytosol)
   Genes: k141_113520_1257_1

11. ATP:alpha-D-glucose 6-phosphotransferase, EC 2.7.1.1, 2.7.1.2
   ATP + ALPHA-D-GLUCOSE -> H+ + ADP + 6-O-phosphonato-alpha-D-glucopyranose  (cytosol)
   Genes: k141_126663_825_1

12. ATP:D-fructose 6-phosphotransferase, EC 2.7.1.4
   ATP + FRUCTOSE -> H+ + ADP + 6-O-phosphonato-beta-D-fructofuranose  (cytosol)